Organism: Saccharomyces cerevisiae
Category: Metabolite Pathway / Metabolic

## Summary
The biosynthesis of cardiolipin (CL) begins in the endoplasmic reticulum. Glycerone phosphate interacts with an NADPH resulting in the release of NADP and glycerol 3-phosphate. Glycerol 3-phosphate reacts with glycerol-3-phosphate O-acyltransferase resulting in the release of 1-acyl-sn-glycerol 3-phosphate (lysophosphatidic acid or LysoPA). The resulting compound reacts with an acyl-CoA via lysophosphatidate acyltransferase, resulting in the release of a phosphatidic acid (PA or 1,2-diacyl-sn-glycerol 3-phosphate). Phosphatidic acid is transported to the mitochondrial outer membrane. Once in, it gets transported into the mitochondrial inner membrane. The phosphatidic acid reacts with cytidine triphosphate through a phosphatidate cytidyltransferase resulting in the release of a CDP-diacylglycerol (CDP-DG). The resulting compound reacts with a glycerol 3-phosphate through a CDP-diacylglycerol-glycerol-3-phosphate 3-phosphatidyltransferase resulting in the release of cytidine monophosphate and phosphatidylglycerophosphate (PGP). PGP reacts with phosphatidylglycerophosphatase GEP4 resulting in the release of phosphatidylglycerol (PG). PG reacts with a CDP-DG through a cardiolipin synthase resulting in the release of CL and cytidine monophosphate. Cardiolipin remodelling begins with the removal of an acyl chain to form 1-monolysocardiolipin (1-MLCL) via the lipase Cld1p. This is followed by the enzyme Taz1p transferring an acyl chain from a phospholipid (e.g. phosphatidylcholine) to reform cardiolipin.

## Steps
1. Hydrogen Ion + Glycerone phosphate + NADPH => NADP + Glycerol 3-phosphate
2. (2E)-Hexadecenoyl-CoA + Glycerol 3-phosphate => Coenzyme A + 1-palmitoylglycerol 3-phosphate; catalysed by Glycerol-3-phosphate O-acyltransferase (GPT2, SCT1)
3. Palmityl-CoA + 1-palmitoylglycerol 3-phosphate => Coenzyme A + PA(10:0/12:0); catalysed by oleoyl-CoA: lysophosphatidate acyltransferase (LOA1, ALE1, TGL4, SLC1, TGL5)
4. Transport: PA(10:0/12:0) [Endoplasmic Reticulum] => PA(10:0/12:0) [Mitochondrial Outer Membrane]; transporter: ERMES COMPLEX (MMM1, MDM12, MDM10, MDM34)
5. Transport: PA(10:0/12:0) [Mitochondrial Outer Membrane] => PA(10:0/12:0) [Inner Membrane]; transporter: Ups1/Mdm35p heterodimer (UPS1, MDM35)
6. PA(10:0/12:0) + Cytidine triphosphate + Hydrogen Ion => CDP-DG(10:0/12:0) + Pyrophosphate; catalysed by Phosphatidate cytidylyltransferase (CDS1, TAM41); EC 2.7.7.41
7. CDP-DG(10:0/12:0) + Glycerol 3-phosphate => Cytidine monophosphate + PGP(16:0/16:0) + Hydrogen Ion; catalysed by CDP-diacylglycerol--glycerol-3-phosphate 3-phosphatidyltransferase (PGS1); EC 2.7.8.5
8. Water + PGP(16:0/16:0) => PG(16:0/16:0) + Phosphate; catalysed by Phosphatidylglycerophosphatase GEP4, mitochondrial (GEP4); EC 3.1.3.27
9. PG(16:0/16:0) + CDP-DG(16:0/16:0) => Cytidine monophosphate + Hydrogen Ion + CL(10:0/12:0/18:1(9Z)/22:1(11Z)); catalysed by Cardiolipin synthase (CMP-forming) (CRD1); EC 2.7.8.41
10. CL(10:0/12:0/18:1(9Z)/22:1(11Z)) => CL(10:0/12:0/18:1(9Z)/22:1(11Z)) (the change is not specified)
11. CL(10:0/12:0/18:1(9Z)/22:1(11Z)) => 1-MLCL(0:0/10:0/12:0/18:1(9Z)); catalysed by lipase Cldp1 (CENPK1137D_3078)
12. 1-MLCL(0:0/10:0/12:0/18:1(9Z)) => 2-MLCL(10:0/12:0/18:1(9Z)/0:0)
13. 2-MLCL(10:0/12:0/18:1(9Z)/0:0) => 2-MLCL(10:0/12:0/18:1(9Z)/0:0) (the change is not specified)
14. 2-MLCL(10:0/12:0/18:1(9Z)/0:0) => CL(10:0/12:0/18:1(9Z)/22:1(11Z)); catalysed by transacylase Taz1p (CENPK1137D_1833)

## Proteins
Glycerol-3-phosphate O-acyltransferase 2 (GPT2, P36148); Glycerol-3-phosphate O-acyltransferase 1 (SCT1, P32784); acyl-CoA:lyso-phospholipid acyltransferase (ALE1, Q08548); Probable 1-acyl-sn-glycerol-3-phosphate acyltransferase (SLC1, P33333); Lipase 4 (TGL4, P36165); Lysophosphatidic acid:oleoyl-CoA acyltransferase 1 (LOA1, Q06508); Lipase 5 (TGL5, Q12043); CDP-diacylglycerol--glycerol-3-phosphate 3-phosphatidyltransferase (PGS1, P25578); Phosphatidate cytidylyltransferase, mitochondrial (TAM41, P53230); Phosphatidylglycerophosphatase GEP4, mitochondrial (GEP4, P38812); Protein UPS1, mitochondrial (UPS1, Q05776); Mitochondrial distribution and morphology protein 34 (MDM34, P53083); Phosphatidate cytidylyltransferase (CDS1, P38221); Mitochondrial distribution and morphology protein 35 (MDM35, O60200); Maintenance of mitochondrial morphology protein 1 (MMM1, P41800); Mitochondrial distribution and morphology protein 10 (MDM10, P18409); Mitochondrial distribution and morphology protein 12 (MDM12, Q92328); Cardiolipin synthase (CMP-forming) (CRD1, Q07560); lipase Cldp1 (CENPK1137D_3078, N1P9W4); transacylase Taz1p (CENPK1137D_1833, N1NWI7)

## Metabolites
(2E)-Hexadecenoyl-CoA; 1-MLCL(0:0/10:0/12:0/18:1(9Z)); 1-palmitoylglycerol 3-phosphate; 2-MLCL(10:0/12:0/18:1(9Z)/0:0); CDP-DG(10:0/12:0); CDP-DG(16:0/16:0); CL(10:0/12:0/18:1(9Z)/22:1(11Z)); Coenzyme A; Cytidine monophosphate; Cytidine triphosphate; Glycerol 3-phosphate; Glycerone phosphate; Hydrogen Ion; NADP; NADPH; PA(10:0/12:0); PG(16:0/16:0); PGP(16:0/16:0); Palmityl-CoA; Phosphate; Pyrophosphate; Water

## References
PMID 8196651, PMID 7961476, PMID 15210723, PMID 7476212, PMID 8789261, PMID 9169874, PMID 11544256, PMID 8196765, PMID 24374639, PMID 7608137, PMID 1332308, PMID 8972579, PMID 8203164

Pathway: Cardiolipin Biosynthesis CL(10:0/12:0/18:1(9Z)/22:1(11Z)) (SMP0003086, PW003884)